De Novo Triacylglycerol Biosynthesis TG(18:3(9Z,12Z,15Z)/18:4(6Z,9Z,12Z,15Z)/20:4(8Z,11Z,14Z,17Z)) (SMP0091121, PW092141)

Organism: Rattus norvegicus
Category: Metabolic
Propagated by homology from PW026615

Reactions and transport:
1. NADH + Dihydroxyacetone phosphate + Hydrogen Ion => NAD + Glycerol 3-phosphate; catalyst: Glycerol-3-phosphate dehydrogenase [NAD(+)], cytoplasmic (Gpd1l)
2. alpha-Linolenoyl-CoA + Glycerol 3-phosphate => Coenzyme A + LPA(18:3(9Z,12Z,15Z)/0:0); catalyst: Glycerol-3-phosphate acyltransferase 2, mitochondrial (Gpat2)
3. Transport: LPA(18:3(9Z,12Z,15Z)/0:0) [Mitochondrial Outer Membrane] => LPA(18:3(9Z,12Z,15Z)/0:0) [Endoplasmic Reticulum Membrane]
4. LPA(18:3(9Z,12Z,15Z)/0:0) + Stearidonoyl-CoA => Coenzyme A + PA(18:3(9Z,12Z,15Z)/18:4(6Z,9Z,12Z,15Z)); catalyst: 1-acylglycerol-3-phosphate O-acyltransferase 1
5. Water + PA(18:3(9Z,12Z,15Z)/18:4(6Z,9Z,12Z,15Z)) => DG(18:3(9Z,12Z,15Z)/18:4(6Z,9Z,12Z,15Z)/0:0) + Phosphate; catalyst: Lipin 2
6. DG(18:3(9Z,12Z,15Z)/18:4(6Z,9Z,12Z,15Z)/0:0) + Eicosatetraenoyl-CoA => Coenzyme A + TG(18:3(9Z,12Z,15Z)/18:4(6Z,9Z,12Z,15Z)/20:4(8Z,11Z,14Z,17Z)); catalyst: Diacylglycerol O-acyltransferase (Dgat1)

Linked pathways:
Glycolysis via Dihydroxyacetone phosphate

Proteins:
Glycerol-3-phosphate dehydrogenase [NAD(+)] (Gpd1l, D3ZAP9); Glycerol-3-phosphate acyltransferase 2, mitochondrial (Gpat2, D3ZI76); 1-acylglycerol-3-phosphate O-acyltransferase 1; Lipin 2; Diacylglycerol O-acyltransferase 1 (Dgat1, Q9ERM3)

Metabolites:
Coenzyme A; DG(18:3(9Z,12Z,15Z)/18:4(6Z,9Z,12Z,15Z)/0:0); Dihydroxyacetone phosphate; Eicosatetraenoyl-CoA; Glycerol 3-phosphate; Hydrogen Ion; LPA(18:3(9Z,12Z,15Z)/0:0); NAD; NADH; PA(18:3(9Z,12Z,15Z)/18:4(6Z,9Z,12Z,15Z)); Phosphate; Stearidonoyl-CoA; TG(18:3(9Z,12Z,15Z)/18:4(6Z,9Z,12Z,15Z)/20:4(8Z,11Z,14Z,17Z)); Water; alpha-Linolenoyl-CoA

Description:
A triglyceride (TG, triacylglycerol, TAG, or triacylglyceride) is an ester derived from glycerol and three fatty acids. Triglycerides are the main constituents of body fat in humans and other animals, as well as vegetable fat. They are also present in the blood to enable the bidirectional transference of adipose fat and blood glucose from the liver, and are a major component of human skin oils (Wikipedia). De novo biosynthesis of triglycerides is also known as the phosphatidic acid pathway, and it is mainly associated with the liver and adipose tissue. All membrane-localized enzymes are coloured dark green in the image. First, dihydroxyacetone phosphate (or glycerone phosphate) from glycolysis is used by the cytosolic enzyme glycerol-3-phosphate dehydrogenase [NAD(+)] to synthesize sn-glycerol 3-phosphate. Second, the mitochondrial outer membrane enzyme glycerol-3-phosphate acyltransferase esterifies an acyl-group to the sn-1 position of sn-glycerol 3-phosphate to form 1-acyl-sn-glycerol 3-phosphate (lysophosphatidic acid or LPA). The next three steps are localized to the endoplasmic reticulum membrane. The enzyme 1-acyl-sn-glycerol-3-phosphate acyltransferase converts LPA into phosphatidic acid (1,2-diacyl-sn-glycerol 3-phosphate) by esterifying an acyl-group to the sn-2 position of the glycerol backbone. Next, magnesium-dependent phosphatidate phosphatase catalyzes the conversion of phosphatidic acid into diacylglycerol. Last, the enzyme diacylglycerol O-acyltransferase synthesizes triacylglycerol from diacylglycerol and a fatty acyl-CoA.